# Cardiolipin Biosynthesis CL(14:0/14:0/14:0/20:1(11Z)) (SMP0096173, PW097196)

Organism: Drosophila melanogaster
Category: Metabolic

## Description
Cardiolipin (CL) is an important component of the inner mitochondrial membrane where it constitutes about 20% of the total lipid composition. It is essential for the optimal function of numerous enzymes that are involved in mitochondrial energy metabolism (Wikipedia). Cardiolipin biosynthesis occurs mainly in the mitochondria, but there also exists an alternative synthesis route for CDP-diacylglycerol that takes place in the endoplasmic reticulum. This second route may supplement this pathway. All membrane-localized enzymes are coloured dark green in the image. First, dihydroxyacetone phosphate (or glycerone phosphate) from glycolysis is used by the cytosolic enzyme glycerol-3-phosphate dehydrogenase [NAD(+)] to synthesize sn-glycerol 3-phosphate. Second, the mitochondrial outer membrane enzyme glycerol-3-phosphate acyltransferase esterifies an acyl-group to the sn-1 position of sn-glycerol 3-phosphate to form 1-acyl-sn-glycerol 3-phosphate (lysophosphatidic acid or LPA). Third, the enzyme 1-acyl-sn-glycerol-3-phosphate acyltransferase converts LPA into phosphatidic acid (PA or 1,2-diacyl-sn-glycerol 3-phosphate) by esterifying an acyl-group to the sn-2 position of the glycerol backbone. PA is then transferred to the inner mitochondrial membrane to continue cardiolipin synthesis. Fourth, magnesium-dependent phosphatidate cytidylyltransferase catalyzes the conversion of PA into CDP-diacylglycerol. Fifth, CDP-diacylglycerol--glycerol-3-phosphate 3-phosphatidyltransferase synthesizes phosphatidylglycerophosphate (PGP). Sixth, phosphatidylglycerophosphatase and protein-tyrosine phosphatase dephosphorylates PGP to form phosphatidylglycerol (PG). Last, cardiolipin synthase catalyzes the synthesis of cardiolipin by transferring a phosphatidyl group from a second CDP-diacylglycerol to PG. It requires a divalent metal cation cofactor.

## Proteins
Phosphatidate cytidylyltransferase (CdsA-RA, B6IDT4); BcDNA.GH07066 (mino, Q9Y137); 1-acyl-sn-glycerol-3-phosphate acyltransferase (Agpat1, Q9VYJ4); Glycerol-3-phosphate dehydrogenase [NAD(+)], cytoplasmic (Gpdh, Q9VML0); CDP-diacylglycerol--glycerol-3-phosphate 3-phosphatidyltransferase (PL D, Q9VE36); Phosphatidylglycerophosphatase and protein-tyrosine phosphatase 1 (PTPMT1, Q9VCI6); Probable cardiolipin synthase (CMP-forming) (CLS, Q9VBN4)

## Metabolites
CDP-DG(14:0/14:0); CDP-DG(14:0/20:1(11Z)); CL(14:0/14:0/14:0/20:1(11Z)); Coenzyme A; Cytidine monophosphate; Cytidine triphosphate; Dihydroxyacetone phosphate; Glycerol 3-phosphate; Hydrogen Ion; LPA(14:0/0:0); NAD; NADH; PA(14:0/14:0); PG(14:0/14:0); PGP(14:0/14:0); Phosphate; Pyrophosphate; Tetradecanoyl-CoA; Water

## Reactions
1. NADH + Dihydroxyacetone phosphate + Hydrogen Ion => NAD + Glycerol 3-phosphate; catalyst: Glycerol-3-phosphate dehydrogenase [NAD(+)], cytoplasmic (Gpdh)
2. Tetradecanoyl-CoA + Glycerol 3-phosphate => Coenzyme A + LPA(14:0/0:0); catalyst: BcDNA.GH07066 (mino)
3. LPA(14:0/0:0) + Tetradecanoyl-CoA => Coenzyme A + PA(14:0/14:0); catalyst: 1-acyl-sn-glycerol-3-phosphate acyltransferase (Agpat1)
4. Transport: PA(14:0/14:0) [Mitochondrial Outer Membrane] => PA(14:0/14:0) [Mitochondrial Inner Membrane]
5. PA(14:0/14:0) + Cytidine triphosphate => CDP-DG(14:0/14:0) + Pyrophosphate; catalyst: Phosphatidate cytidylyltransferase (CdsA-RA); EC 2.7.7.41
6. CDP-DG(14:0/14:0) + Glycerol 3-phosphate => Cytidine monophosphate + PGP(14:0/14:0); catalyst: CDP-diacylglycerol--glycerol-3-phosphate 3-phosphatidyltransferase (PL D); EC 2.7.8.5
7. Water + PGP(14:0/14:0) => PG(14:0/14:0) + Phosphate; catalyst: Phosphatidylglycerophosphatase and protein-tyrosine phosphatase 1 (PTPMT1)
8. CDP-DG(14:0/20:1(11Z)) + PG(14:0/14:0) => Cytidine monophosphate + CL(14:0/14:0/14:0/20:1(11Z)); catalyst: Probable cardiolipin synthase (CMP-forming) (CLS)

## Linked pathways
Glycolysis via Dihydroxyacetone phosphate